Xylene degradation in Listeria monocytogenes SLCC2755
Subsystem of Path2Models BMID000000142783, a genome-scale metabolic model of Listeria monocytogenes SLCC2755. It holds 3 reactions and 3 genes.
The model assigns no subsystems; reactions are grouped by the KEGG pathway of their KEGG reaction, so a group may be only a fragment of its pathway. Arrows are two-way because the pipeline did not curate directions.

1. acetaldehyde:NAD+ oxidoreductase (CoA-acetylating) (MNXR353_i), EC 1.2.1.10
   H(+) + NADH(2-) + acetyl-CoA(4-) ⇌ CoA + acetaldehyde + NAD(+)  (intracellular)
   Genes: LMOSLCC2755_1644
   KEGG R00228

2. propanal:NAD+ oxidoreductase (CoA-acylating) (MNXR3606_i), EC 1.2.1.10, 1.2.1.27
   H(+) + NADH(2-) + propionyl-CoA(4-) ⇌ CoA + NAD(+) + propanal  (intracellular)
   Genes: LMOSLCC2755_1157
   KEGG R09097

3. 2-Hydroxy-5-methyl-cis,cis-muconate 2-Oxo-5-methyl-cis-muconate isomerase (MNXR30526_i), EC 5.3.2.-
   2-Hydroxy-5-methyl-cis,cis-muconate ⇌ 5-methyl-2-oxo-3-hexene-1,6-dioate  (intracellular)
   Genes: LMOSLCC2755_2570
   KEGG R05389

Genes: LMOSLCC2755_1644, LMOSLCC2755_1157, LMOSLCC2755_2570